888061.5 (emmamglass/ProbioticsAndWomensHealth): Drug metabolism - other enzymes
Organism: Desulfomicrobium orale DSM 12838
5 reactions and 7 genes.
The model file names no subsystems; reactions are grouped by the subsystem or pathway that their identifiers have in BiGG, VMH, KEGG or MetaCyc, so a group may be only a fragment of its pathway.
Identifiers like doa:AXF15_09330 are KEGG genes, often of other species, which seem to stand in for this genome's matching genes.

1. 6-Methylthiopurine 5'-Monophosphate Ribonucleotide:Diphosphate Phospho-D-Ribosyltransferase, EC 2.4.2.8
   6-Methylmercaptopurine + PRPP <=> 6-Methylthioinosine-5'-monophosphate + PPi + H+  (cytosol)
   Genes: doa:AXF15_09330

2. 6-Thioinosine 5'-Monophosphate:Diphosphate Phospho-D-Ribosyltransferase, EC 2.4.2.8
   Mercaptopurine + PRPP <=> 6-Thioinosine 5'-monophosphate + PPi + H+  (cytosol)
   Genes: doa:AXF15_09330

3. 6-thioinosine 5'-monophosphate:NAD+ oxidoreductase, EC 1.1.1.205
   6-Thioinosine 5'-monophosphate + H2O + NAD <=> 6-Thioxanthine 5'-monophosphate + NADH + H+  (cytosol)
   Genes: mka:MK1600 or doa:AXF15_12700 or tpep:A0127_03025 or actt:DDD63_03920 or mru:mru_1208

4. 6-Thioxanthine 5'-Monophosphate:L-Glutamine Amido-Ligase (Amp-Forming), EC 6.3.5.2
   H2O + ATP + L-Glutamine + 6-Thioxanthine 5'-monophosphate <=> 6-Thioguanosine monophosphate + PPi + AMP + L-Glutamate + 3 H+  (cytosol)
   Genes: doa:AXF15_12695

5. 6-Thioguanosine Monophosphate:Diphosphate Phospho-D-Ribosyltransferase, EC 2.4.2.8
   Thioguanine + PRPP <=> PPi + H+ + 6-Thioguanosine monophosphate  (cytosol)
   Genes: doa:AXF15_09330